Pathway: Taurine and hypotaurine metabolism - Lactobacillus johnsonii N6.2
KEGG pathway ljn00430
Organism: Lactobacillus johnsonii N6.2 (Prokaryotes > Bacteria > Bacilli > Lactobacillus)
Projected from a reference pathway through KEGG orthologs, so not all of it need apply to this organism.
Class: Metabolism > Metabolism of other amino acids

## Phosphate acetyltransferase-acetate kinase pathway, acetyl-CoA => acetate (module M00579, complete in this genome)
1) Acetyl-CoA <=> Acetyl phosphate. Acetyl-CoA + Orthophosphate <=> CoA + Acetyl phosphate (R00230, EC 2.3.1.8). Catalysed by phosphate acetyltransferase: T285_06345.
2) Acetyl phosphate <=> Acetate. ATP + Acetate <=> ADP + Acetyl phosphate (R00315, EC 2.7.2.1). Catalysed by acetate kinase: T285_02405, T285_06205.

## Modules complete in this genome
Phosphate acetyltransferase-acetate kinase pathway, acetyl-CoA => acetate (M00579)
